One subsystem of Rectum.out.p_ctg.gfa.seq.fa.len.circular.fa.090 (ParkinsonLab/ChickenGIT_modeling), a genome-scale metabolic model of an organism or community that the file does not name: 5 reactions and 1 gene.

reaction | equation | compartment | EC | gene rule | PMID
alpha-D-Glucose 1-phosphate 1,6-phosphomutase | Glucose-1-phosphate <=> D-glucose-6-phosphate | cytosol | 5.4.2.2, 2.7.5.1 | Rectum_out_p_ctg_gfa_seq_fa_len_circular_201489_199930 | -
D-Ribose 1,5-phosphomutase | Ribose 1-phosphate <=> ribose-5-phosphate | cytosol | 5.4.2.2, 2.7.5.1 | Rectum_out_p_ctg_gfa_seq_fa_len_circular_201489_199930 | -
alpha-D-Hexose 1-phosphate 1,6-phosphomutase | alpha-D-Hexose 1-phosphate <=> alpha-D-Hexose 6-phosphate | cytosol | 5.4.2.2, 2.7.5.1 | Rectum_out_p_ctg_gfa_seq_fa_len_circular_201489_199930 | -
alpha-D-glucose 1,6-phosphomutase | Glucose-1-phosphate <=> beta-D-Glucose 6-phosphate | cytosol | 5.4.2.2, 2.7.5.1 | Rectum_out_p_ctg_gfa_seq_fa_len_circular_201489_199930 | -
D-Ribose 1,5-phosphomutase | Ribose 1-phosphate <=> alpha-D-Ribose 5-phosphate | cytosol | 5.4.2.2, 2.7.5.1 | Rectum_out_p_ctg_gfa_seq_fa_len_circular_201489_199930 | -

Subsystem: dTDP-L-rhamnose biosynthesis